guanine and guanosine salvage II in an organism or community that the file does not name
Subsystem of ccme_p (ZOROLOLO/Chroococcidiopsis_GEM), a genome-scale metabolic model of an organism or community that the file does not name. It holds 19 reactions and 3 genes.

- H2O + Adenosine -> Adenine + D-Ribose in the cytosol. Adenosine ribohydrolase (EC 3.2.2.1), encoded by NZ_CP083761_1_3471 or NZ_CP083762_1_112.
- H2O + Xanthosine <-> D-Ribose + XAN in the cytosol. Xanthosine ribohydrolase (EC 3.2.2.1), encoded by NZ_CP083761_1_3471 or NZ_CP083762_1_112.
- H2O + Nebularine <-> D-Ribose + Purine in the cytosol. N-D-ribosylpurine ribohydrolase (EC 3.2.2.1), encoded by NZ_CP083761_1_3471 or NZ_CP083762_1_112.
- H2O + Nebularine <-> Purine + beta-D-Ribofuranose in the cytosol. N-D-ribosylpurine ribohydrolase (EC 3.2.2.1), encoded by NZ_CP083761_1_3471 or NZ_CP083762_1_112.
- H2O + Adenosine <-> Adenine + beta-D-Ribofuranose in the cytosol. Adenosine ribohydrolase (EC 3.2.2.1), encoded by NZ_CP083761_1_3471 or NZ_CP083762_1_112.
- PRPP + Adenine -> PPi + H+ + AMP in the cytosol. AMP:diphosphate phospho-D-ribosyltransferase (EC 2.4.2.7), encoded by NZ_CP083761_1_4988.
- H2O + Guanosine <-> Guanine + beta-D-Ribofuranose in the cytosol. Guanosine ribohydrolase (EC 3.2.2.1), encoded by NZ_CP083761_1_3471 or NZ_CP083762_1_112.
- PRPP + Guanine -> PPi + H+ + GMP in the cytosol. GMP:diphosphate 5-phospho-alpha-D-ribosyltransferase (EC 2.4.2.7), encoded by NZ_CP083761_1_4988.
- H2O + Inosine <-> HYXN + beta-D-Ribofuranose in the cytosol. Inosine ribohydrolase (EC 3.2.2.1), encoded by NZ_CP083761_1_3471 or NZ_CP083762_1_112.
- PRPP + HYXN -> PPi + H+ + IMP in the cytosol. IMP:diphosphate phospho-D-ribosyltransferase (EC 2.4.2.8), no gene assigned.
- H2O + Xanthosine <-> XAN + beta-D-Ribofuranose in the cytosol. Xanthosine ribohydrolase (EC 3.2.2.1), encoded by NZ_CP083761_1_3471 or NZ_CP083762_1_112.
- PRPP + XAN -> PPi + H+ + XMP in the cytosol. XMP:pyrophosphate phosphoribosyltransferase (EC 2.4.2.8), no gene assigned.
- H2O + N-Ribosylnicotinamide -> H+ + D-Ribose + Nicotinamide in the cytosol. N-Ribosylnicotinamide ribohydrolase (EC 3.2.2.1), encoded by NZ_CP083761_1_3471 or NZ_CP083762_1_112.
- H2O + Guanosine -> D-Ribose + Guanine in the cytosol. Guanosine ribohydrolase (EC 3.2.2.1), encoded by NZ_CP083761_1_3471 or NZ_CP083762_1_112.
- H2O + Inosine -> D-Ribose + HYXN in the cytosol. Inosine ribohydrolase (EC 3.2.2.1), encoded by NZ_CP083761_1_3471 or NZ_CP083762_1_112.
- PRPP + Mercaptopurine <-> PPi + 6-Thioinosine 5'-monophosphate in the cytosol. 6-thioinosine 5'-monophosphate:diphosphate phospho-D-ribosyltransferase (EC 2.4.2.8), no gene assigned.
- PRPP + 6-Methylmercaptopurine -> PPi + 6-Methylthioinosine-5'-monophosphate in the cytosol. 6-methylthiopurine 5'-monophosphate ribonucleotide:diphosphate phospho-D-ribosyltransferase (EC 2.4.2.8), no gene assigned.
- PRPP + Thioguanine <-> PPi + 6-Thioguanosine monophosphate in the cytosol. 6-thioguanosine monophosphate:diphosphate phospho-D-ribosyltransferase (EC 2.4.2.8), no gene assigned.
- H2O + N-Ribosylnicotinamide -> H+ + Nicotinamide + beta-D-Ribofuranose in the cytosol. N-ribosylnicotinamide ribohydrolase (EC 3.2.2.1), encoded by NZ_CP083761_1_3471 or NZ_CP083762_1_112.

Genes: NZ_CP083761_1_4988, NZ_CP083761_1_3471, NZ_CP083762_1_112